Transport, Inner Membrane in Parabacteroides distasonis ATCC 8503
Subsystem of Parabacteroides distasonis ATCC 8503 (maitevs/proyecto_redes), a genome-scale metabolic model of Parabacteroides distasonis ATCC 8503. It holds 32 reactions.
The model file names no subsystems; reactions are grouped by the subsystem or pathway that their identifiers have in BiGG, VMH, KEGG or MetaCyc, so a group may be only a fragment of its pathway.

1. Adenosylcobalamin transport via ABC system, periplasmatic (ADOCBLabcpp)
   Adenosylcobalamin [periplasm] + ATP-energy [cytosol] + H2O [cytosol] → Adenosylcobalamin [cytosol] + ADP [cytosol] + H+ [cytosol] + phosphate [cytosol]

2. Cob(1)alamin transport via ABC system, periplasmatic (CBL1abcpp), EC 3.6.3.33
   ATP-energy [cytosol] + Cob(I)alamin [periplasm] + H2O [cytosol] → ADP [cytosol] + Cob(I)alamin [cytosol] + H+ [cytosol] + phosphate [cytosol]

3. CO2 Transporter via Diffusion, periplasmatic (CO2tpp)
   CO2 [periplasm] ⇌ CO2 [cytosol]

4. D-Lactate Transport via Proton Symport, periplasmatic (D_LACt2pp)
   H+ [periplasm] + D-lactate [periplasm] ⇌ H+ [cytosol] + D-lactate [cytosol]

5. Glycine betaine transport via ABC system, periplasmatic (GLYBabcpp)
   ATP-energy [cytosol] + Glycine betaine [periplasm] + H2O [cytosol] → ADP [cytosol] + Glycine betaine [cytosol] + H+ [cytosol] + phosphate [cytosol]

6. H2O Transport via Diffusion, periplasmatic (H2Otpp)
   H2O [periplasm] ⇌ H2O [cytosol]

7. Maltose transport via ABC system, periplasmatic (MALTabcpp), EC 3.6.3.19
   ATP-energy [cytosol] + H2O [cytosol] + Maltose [periplasm] → ADP [cytosol] + H+ [cytosol] + Maltose [cytosol] + phosphate [cytosol]

8. L-methionine transport via ABC system, periplasmatic (METabcpp)
   ATP-energy [cytosol] + H2O [cytosol] + L-methionine [periplasm] → ADP [cytosol] + H+ [cytosol] + L-methionine [cytosol] + phosphate [cytosol]

9. Putrescine-ABC transport, periplasmatic (PTRCabcpp), EC 3.6.3.31
   ATP-energy [cytosol] + H2O [cytosol] + Putrescine [periplasm] → ADP [cytosol] + H+ [cytosol] + phosphate [cytosol] + Putrescine [cytosol]

10. Spermidine transport via ABC system, periplasmatic (SPMDabcpp), EC 3.6.3.31
   ATP-energy [cytosol] + H2O [cytosol] + Spermidine [periplasm] → ADP [cytosol] + H+ [cytosol] + phosphate [cytosol] + Spermidine [cytosol]

11. D-glucose transport via ABC system, periplasmatic (GLCabcpp), EC 3.6.3.17
   ATP-energy [cytosol] + D-glucose [periplasm] + H2O [cytosol] → ADP [cytosol] + D-glucose [cytosol] + H+ [cytosol] + phosphate [cytosol]

12. Glycerol Transport via Channel, periplasmatic (GLYCtpp)
   Glycerol [cytosol] ⇌ Glycerol [periplasm]

13. H+/K+ Gastric/Non-Gastric P-ATPase And ABC ATPase, periplasmatic (HKtpp), EC 3.6.3.10, 3.6.3.12
   ATP-energy [cytosol] + H2O [cytosol] + Potassium [periplasm] → ADP [cytosol] + H+ [periplasm] + Potassium [cytosol] + phosphate [cytosol]

14. Manganese transport in via proton symport, periplasmatic (MNt2pp)
   H+ [periplasm] + Mn2+ [periplasm] → H+ [cytosol] + Mn2+ [cytosol]

15. L-phenylalanine reversible transport via proton symport, periplasmatic (PHEt2rpp)
   H+ [periplasm] + L-phenylalanine [periplasm] ⇌ H+ [cytosol] + L-phenylalanine [cytosol]

16. D-ribose transport via ABC system, periplasmatic (RIBabcpp), EC 3.6.3.17
   ATP-energy [cytosol] + H2O [cytosol] + D-ribose [periplasm] → ADP [cytosol] + H+ [cytosol] + phosphate [cytosol] + D-ribose [cytosol]

17. Salicin transport via PEP:Pyr PTS, periplasmatic (SALCptspp)
   Phosphoenolpyruvate [cytosol] + Salicin [periplasm] → Pyruvate [cytosol] + Salicin 6-phosphate [cytosol]

18. Taurine transport via ABC system, periplasmatic (TAURabcpp), EC 3.6.3.36
   ATP-energy [cytosol] + H2O [cytosol] + Taurine [periplasm] → ADP [cytosol] + H+ [cytosol] + phosphate [cytosol] + Taurine [cytosol]

19. D-gluconate transport via proton symport, reversible, periplasmatic (GLCNt2rpp)
   D-gluconate [periplasm] + H+ [periplasm] ⇌ D-gluconate [cytosol] + H+ [cytosol]

20. Xanthine transport in via proton symport, periplasmatic (XANt2pp)
   H+ [periplasm] + Xanthine [periplasm] → H+ [cytosol] + Xanthine [cytosol]

21. D-xylose transport via ABC system, periplasmatic (XYLabcpp)
   ATP-energy [cytosol] + H2O [cytosol] + Aldehydo-D-xylose [periplasm] → ADP [cytosol] + H+ [cytosol] + phosphate [cytosol] + Aldehydo-D-xylose [cytosol]

22. L-valine reversible transport via proton symport, periplasmatic (VALt2rpp)
   H+ [periplasm] + L-valine [periplasm] ⇌ H+ [cytosol] + L-valine [cytosol]

23. Chromate transport out via proton antiport, periplasmatic (CRO4t3pp)
   Chromate [cytosol] + H+ [periplasm] ⇌ Chromate [periplasm] + H+ [cytosol]

24. L-leucine reversible transport via proton symport, periplasmatic (LEUt2rpp)
   H+ [periplasm] + L-leucine [periplasm] ⇌ H+ [cytosol] + L-leucine [cytosol]

25. Crotono-betaine ABC transport, periplasmatic (CTBTabcpp)
   ATP-energy [cytosol] + Crotonobetaine [periplasm] + H2O [cytosol] → ADP [cytosol] + Crotonobetaine [cytosol] + H+ [cytosol] + phosphate [cytosol]

26. L-arabinose transport via proton symport, periplasmatic (ARBt2rpp)
   L-arabinose [periplasm] + H+ [periplasm] ⇌ L-arabinose [cytosol] + H+ [cytosol]

27. Glucuronate transport in via proton symport, periplasmatic (GLCURt2rpp)
   D-glucuronate [periplasm] + H+ [periplasm] ⇌ D-glucuronate [cytosol] + H+ [cytosol]

28. Deoxyguanosine transport in via proton symport, periplasmatic (DGSNt2pp)
   Deoxyguanosine [periplasm] + H+ [periplasm] → Deoxyguanosine [cytosol] + H+ [cytosol]

29. Deoxyinosine transport in via proton symport, periplasmatic (DINSt2pp)
   Deoxyinosine [periplasm] + H+ [periplasm] → Deoxyinosine [cytosol] + H+ [cytosol]

30. Deoxyuridine transport in via proton symport, periplasmatic (DURIt2pp)
   Deoxyuridine [periplasm] + H+ [periplasm] → Deoxyuridine [cytosol] + H+ [cytosol]

31. Inosine Transport in via Proton Symport, Reversible, periplasmatic (INSt2pp)
   H+ [periplasm] + Inosine [periplasm] ⇌ H+ [cytosol] + Inosine [cytosol]

32. Glycolate transport via proton symport, reversible, periplasmatic (GLYCLTt2rpp)
   Glycolate [periplasm] + H+ [periplasm] ⇌ Glycolate [cytosol] + H+ [cytosol]